One subsystem of gimme_output (diCenzo-GC/Tn-Core), a genome-scale metabolic model of an organism or community that the file does not name: 20 reactions and 24 genes.
The model file names no subsystems; reactions are grouped by the subsystem or pathway that their identifiers have in BiGG, VMH, KEGG or MetaCyc, so a group may be only a fragment of its pathway.

- H+ + L-Arginine → CO2 + Agmatine in the cytosol. L-Arginine carboxy-lyase (EC 4.1.1.19), encoded by sma0682 or smc02983. PROTEIN_ASSOCIATION:(sma0682 or smc02983);KEGG_RID:R00566;PROTEIN_CLASS:4.1.1.19
- H2O + Agmatine → Putrescine + Urea in the cytosol. Agmatine amidinohydrolase (EC 3.5.3.11), encoded by smc01967 or smc01802. PROTEIN_ASSOCIATION:(speB2 or speB);KEGG_RID:R01157;PROTEIN_CLASS:3.5.3.11 Closed in the default model.
- 2-Oxoglutarate + N-Acetylornithine ⇌ L-Glutamate + 2-Acetamido-5-oxopentanoate in the cytosol. N2-Acetyl-L-ornithine:2-oxoglutarate aminotransferase (EC 2.6.1.11), encoded by smc02138 or smc02413. PROTEIN_ASSOCIATION:(argD or smc02413);KEGG_RID:R02283;PROTEIN_CLASS:2.6.1.11
- H+ + ATP + L-Glutamate → ADP + L-Glutamyl 5-phosphate in the cytosol. ATP:L-glutamate 5-phosphotransferase (EC 2.7.2.11), encoded by smc03252 or smc03776. PROTEIN_ASSOCIATION:(proB2 or proB1);KEGG_RID:R00239;PROTEIN_CLASS:2.7.2.11 Closed in the default model.
- NADPH + L-Glutamyl 5-phosphate → NADP + Phosphate + L-Glutamate5-semialdehyde in the cytosol. L-Glutamate-5-semialdehyde:NADP+ 5-oxidoreductase (phosphorylationg) (EC 1.2.1.41), encoded by smc03777. PROTEIN_ASSOCIATION:proA;KEGG_RID:R03313;PROTEIN_CLASS:1.2.1.41
- H2O + NAD + L-Glutamate5-semialdehyde → 2 H+ + NADH + L-Glutamate in the cytosol. L-Glutamate 5-semialdehyde:NAD+ oxidoreductase (EC 1.2.1.88, 1.5.1.12), encoded by smc02181. PROTEIN_ASSOCIATION:putA;KEGG_RID:R00245;PROTEIN_CLASS:1.5.1.12
- Acetyl-CoA + L-Glutamate → H+ + CoA + N-Acetyl-L-glutamate in the cytosol. Acetyl-CoA:L-glutamate N-acetyltransferase (EC 2.3.1.1), encoded by smc02450. PROTEIN_ASSOCIATION:argJ;KEGG_RID:R00259;PROTEIN_CLASS:2.3.1.1
- L-Glutamate + N-Acetylornithine ⇌ Ornithine + N-Acetyl-L-glutamate in the cytosol. N2-Acetyl-L-ornithine:L-glutamate N-acetyltransferase (EC 2.3.1.35), encoded by smc02450. PROTEIN_ASSOCIATION:argJ;KEGG_RID:R02282;PROTEIN_CLASS:2.3.1.35
- H+ + Ornithine → CO2 + Putrescine in the cytosol. L-Ornithine carboxy-lyase (EC 4.1.1.17), encoded by sma0680 or sma0682 or smc02983. PROTEIN_ASSOCIATION:(sma0680 or sma0682 or smc02983);KEGG_RID:R00670;PROTEIN_CLASS:4.1.1.17
- Ornithine → H+ + L-Proline + NH3 in the cytosol. L-Ornithine ammonia-lyase(cyclizing) (EC 4.3.1.12), encoded by smb21494. PROTEIN_ASSOCIATION:ocd;KEGG_RID:R00671;PROTEIN_CLASS:4.3.1.12 Closed in the default model.
- NAD + L-Proline → H+ + NADH + 1-Pyrroline-5-carboxylate in the cytosol. L-Proline:NAD+ 5-oxidoreductase (EC 1.5.1.2), encoded by smb20003 or smc02677. PROTEIN_ASSOCIATION:(smb20003 or proC);KEGG_RID:R01248;PROTEIN_CLASS:1.5.1.2 Closed in the default model.
- L-Proline + FAD ⇌ 1-Pyrroline-5-carboxylate + FADH2 in the cytosol. Proline dehydrogenase (EC 1.5.99.8), encoded by smc02181. PROTEIN_ASSOCIATION:putA;PROTEIN_CLASS:1.5.99.8
- NADP + L-Proline → H+ + NADPH + 1-Pyrroline-5-carboxylate in the cytosol. L-Proline:NADP+ 5-oxidoreductase (EC 1.5.1.2), encoded by smb20003 or smc02677. PROTEIN_ASSOCIATION:(smb20003 or proC);KEGG_RID:R01251;PROTEIN_CLASS:1.5.1.2 Closed in the default model.
- Carbamoylphosphate + Ornithine → 2 H+ + Phosphate + Citrulline in the cytosol. Carbamoyl-phosphate:L-ornithine carbamoyltransferase (EC 2.1.3.3), encoded by sma0695 or smc02137. PROTEIN_ASSOCIATION:(arcB or argF1);KEGG_RID:R01398;PROTEIN_CLASS:2.1.3.3
- H+ + ATP + N-Acetyl-L-glutamate ⇌ ADP + n-acetylglutamyl-phosphate in the cytosol. ATP:N-acetyl-L-glutamate 5-phosphotransferase (EC 2.7.2.8), encoded by smc01726. PROTEIN_ASSOCIATION:argB;KEGG_RID:R02649;PROTEIN_CLASS:2.7.2.8
- NADPH + n-acetylglutamyl-phosphate → NADP + Phosphate + 2-Acetamido-5-oxopentanoate in the cytosol. N-Acetyl-L-glutamate-5-semialdehyde:NADP+ 5-oxidoreductase (EC 1.2.1.38), encoded by smc01801. PROTEIN_ASSOCIATION:argC;KEGG_RID:R03443;PROTEIN_CLASS:1.2.1.38
- L-Glutamate5-semialdehyde → H+ + H2O + 1-Pyrroline-5-carboxylate in the cytosol. L-glutamate 5-semialdehyde dehydratase (spontaneous), spontaneous (no gene). PROTEIN_ASSOCIATION:Spontaneous;KEGG_RID:R03314
- L-Arginine + H2O → NH3 + Citrulline in the cytosol. L-Arginine iminohydrolase (EC 3.5.3.6), encoded by sma0693 or sma1670. PROTEIN_ASSOCIATION:(arcA1 or arcA2);KEGG_RID:R00552;PROTEIN_CLASS:3.5.3.6 Closed in the default model.
- L-Arginine + H2O → Ornithine + Urea in the cytosol. L-Arginine amidinohydrolase (EC 3.5.3.1), encoded by smc03091 or sma1711. PROTEIN_ASSOCIATION:(argI1 or argI2;KEGG_RID:R00551;PROTEIN_CLASS:3.5.3.1 Closed in the default model.
- H2O + N-Acetylornithine → Acetate + Ornithine in the cytosol. N2-Acetyl-L-ornithine amidohydrolase (EC 3.5.1.14, 3.5.1.16), encoded by sma1836. PROTEIN_ASSOCIATION:argE;KEGG_RID:R00669;PROTEIN_CLASS:3.5.1.14 Closed in the default model.

Genes: sma0682, smc02983, smb20003, smc02677, smc02138, smc02413, smc02181, sma0680, sma0693, sma1670, smc03777, smb21494, smc03252, smc03776, smc02450, smc03091, sma1711, smc01801, sma0695, smc02137, sma1836, smc01726, smc01967, smc01802

Subsystem: Arginine and proline metabolism